SRR9275362.asm1 (Gibbons-Lab/2021_microbiome_course_data): Histidine metabolism
Organism: an organism or community that the file does not name
13 reactions and 11 genes.
The model file names no subsystems; reactions are grouped by the subsystem or pathway that their identifiers have in BiGG, VMH, KEGG or MetaCyc, so a group may be only a fragment of its pathway.

reaction | equation | compartment | EC | gene rule | PMID
Phosphoribosylpyrophosphate synthetase | ATP + Alpha-D-Ribose 5-phosphate ⇌ AMP + H+ + 5-Phospho-alpha-D-ribose 1-diphosphate | cytosol | 2.7.6.1 | k141_23_27 or k141_31_54 | -
ATP phosphoribosyltransferase | ATP + 5-Phospho-alpha-D-ribose 1-diphosphate → Diphosphate + 1-(5-Phosphoribosyl)-ATP | cytosol | 2.4.2.17 | k141_21_90 | -
Phosphoribosyl-ATP pyrophosphatase | H2O + 1-(5-Phosphoribosyl)-ATP → H+ + Diphosphate + 1-(5-Phosphoribosyl)-AMP | cytosol | 3.6.1.31 | k141_19_89 or k141_21_91 or k141_21_97 | -
Phosphoribosyl-AMP cyclohydrolase | H2O + 1-(5-Phosphoribosyl)-AMP → 1-(5-Phosphoribosyl)-5-[(5-phosphoribosylamino)methylideneamino]imidazole-4-carboxamide | cytosol | 3.5.4.19 | k141_19_89 or k141_21_97 | -
1-(5-phosphoribosyl)-5-[(5-phosphoribosylamino)methylideneamino)imidazole-4-carboxamide isomerase | 1-(5-Phosphoribosyl)-5-[(5-phosphoribosylamino)methylideneamino]imidazole-4-carboxamide ⇌ 5-[(5-phospho-1-deoxyribulos-1-ylamino)methylideneamino]-1-(5-phosphoribosyl)imidazole-4-carboxamide | cytosol | 5.3.1.16 | k141_19_84 or k141_21_98 | -
Imidazole-glycerol-3-phosphate synthase | L-Glutamine + 5-[(5-phospho-1-deoxyribulos-1-ylamino)methylideneamino]-1-(5-phosphoribosyl)imidazole-4-carboxamide → 5-Amino-1-(5-Phospho-D-ribosyl)imidazole-4-carboxamide + D-erythro-1-(Imidazol-4-yl)glycerol 3-phosphate + L-Glutamate + H+ | cytosol | 2.4.2.-, 4.1.3.- | k141_21_98 or (k141_19_85 and k141_21_98) | -
Imidazoleglycerol-phosphate dehydratase | D-erythro-1-(Imidazol-4-yl)glycerol 3-phosphate → H2O + 3-(Imidazol-4-yl)-2-oxopropyl phosphate | cytosol | 4.2.1.19 | k141_19_87 | -
Histidinol-phosphate transaminase | L-Glutamate + 3-(Imidazol-4-yl)-2-oxopropyl phosphate → 2-Oxoglutarate + L-Histidinol phosphate | cytosol | 2.6.1.9 | k141_19_88 | -
Histidinol-phosphatase | H2O + L-Histidinol phosphate → L-Histidinol + Phosphate | cytosol | 3.1.3.15 | k141_19_87 | -
Histidinol dehydrogenase, cytosol | H2O + L-Histidinol + 2 NAD+ → 3 H+ + L-Histidine + 2 NADH | cytosol | 1.1.1.23 | k141_19_89 | -
Histidinol dehydrogenase | H2O + L-Histidinol + 2 NAD+ → 3 H+ + L-Histidine + 2 NADH | cytosol | 1.1.1.23 | k141_19_89 | -
Histidinol dehydrogenase step (Histidinal forming) | L-Histidinol + NAD+ ⇌ H+ + L-histidinal + NADH | cytosol | - | k141_19_89 | -
Histidinol dehydrogenase (histidine forming) | H2O + L-histidinal + NAD+ → 2 H+ + L-Histidine + NADH | cytosol | - | k141_19_89 | -

Genes: k141_21_90, k141_19_89, k141_19_87, k141_19_88, k141_21_98, k141_19_85, k141_21_97, k141_21_91, k141_19_84, k141_23_27, k141_31_54